A KEGG organism pathway
Organism: Dermochelys coriacea (leatherback sea turtle) (Eukaryotes > Animals > Reptiles > Testudines)
Genes are placed on KEGG's reference pathway by orthology. The organism may not use every step.

Reaction sequence 1
Step 1: Oxaloacetate + Acetyl-CoA => Citrate. Citrate + CoA <=> Acetyl-CoA + H2O + Oxaloacetate (R00351, EC 2.3.3.1). Catalysed by citrate synthase: CS (119845677).
Step 2: Citrate => Isocitrate. Citrate <=> cis-Aconitate + H2O (R01325, EC 4.2.1.3). Catalysed by aconitate hydratase: ACO2 (119849681), ACO1 (119855888). Then: Isocitrate <=> cis-Aconitate + H2O (R01900, EC 4.2.1.3). Catalysed by aconitate hydratase: ACO2, ACO1. Alternatively: Citrate <=> Isocitrate (R01324, EC 4.2.1.3). Catalysed by aconitate hydratase: ACO2, ACO1.
Step 3: Isocitrate => 2-Oxoglutarate. Isocitrate + NADP+ <=> Oxalosuccinate + NADPH + H+ (R01899, EC 1.1.1.42). Catalysed by isocitrate dehydrogenase: IDH2 (119862366), IDH1 (119863324). Then: Oxalosuccinate <=> 2-Oxoglutarate + CO2 (R00268, EC 1.1.1.42). Catalysed by isocitrate dehydrogenase: IDH2, IDH1. Alternatively: Isocitrate + NADP+ <=> 2-Oxoglutarate + CO2 + NADPH + H+ (R00267, EC 1.1.1.42). Catalysed by isocitrate dehydrogenase: IDH2, IDH1. Alternatively: Isocitrate + NAD+ <=> 2-Oxoglutarate + CO2 + NADH + H+ (R00709, EC 1.1.1.41). Catalysed by isocitrate dehydrogenase (NAD+): IDH3G (119847067), IDH3B (119854479), IDH3A (119862242).

Further reactions
- 3-Methyl-2-oxobutanoic acid <=> L-Valine. L-Valine + 2-Oxoglutarate <=> 3-Methyl-2-oxobutanoic acid + L-Glutamate (R01214, EC 2.6.1.42). Catalysed by branched-chain amino acid aminotransferase: BCAT2 (119847141), BCAT1 (119855961).
- (S)-3-Methyl-2-oxopentanoic acid <=> L-Isoleucine. L-Isoleucine + 2-Oxoglutarate <=> (S)-3-Methyl-2-oxopentanoic acid + L-Glutamate (R02199, EC 2.6.1.42). Catalysed by branched-chain amino acid aminotransferase: BCAT2, BCAT1.
- L-Glutamate => N-Acetyl-L-glutamate. Acetyl-CoA + L-Glutamate <=> CoA + N-Acetyl-L-glutamate (R00259, EC 2.3.1.1). Catalysed by N-acetylglutamate synthase: NAGS (119849159).
- N-Acetylornithine => L-Ornithine. N-Acetylornithine + H2O <=> Acetate + L-Ornithine (R00669, EC 3.5.1.14). Catalysed by aminoacylase: ACY1 (119859309).
- 2-Oxoglutarate <=> L-Glutamate. L-Alanine + 2-Oxoglutarate <=> Pyruvate + L-Glutamate (R00258, EC 2.6.1.2). Catalysed by alanine transaminase: GPT2 (119841288), GPT (119851249), 119852247.
- Links 2-Oxoglutarate + L-Phenylalanine and L-Glutamate + Phenylpyruvate. L-Phenylalanine + 2-Oxoglutarate <=> Phenylpyruvate + L-Glutamate (R00694, EC 2.6.1.1). Catalysed by aspartate aminotransferase, cytoplasmic: GOT1L1 (119848561), GOT1 (119859403); aspartate aminotransferase, mitochondrial: GOT2 (119841224).
- Links 2-Oxoglutarate + L-Tyrosine and L-Glutamate + 3-(4-Hydroxyphenyl)pyruvate. L-Tyrosine + 2-Oxoglutarate <=> 3-(4-Hydroxyphenyl)pyruvate + L-Glutamate (R00734, EC 2.6.1.1). Catalysed by aspartate aminotransferase, cytoplasmic: GOT1L1, GOT1; aspartate aminotransferase, mitochondrial: GOT2.
- 2-Oxoglutarate => Succinyl-CoA. 2-Oxoglutarate + CoA + NAD+ <=> Succinyl-CoA + CO2 + NADH + H+ (R08549, EC 1.2.1.105). Catalysed by 2-oxoglutarate dehydrogenase E1 component: OGDH (119848617), OGDHL (119859105); dihydrolipoyl dehydrogenase: DLD (119850197); 2-oxoglutarate dehydrogenase E2 component (dihydrolipoamide succinyltransferase): DLST (119857106).
- 2-Oxoadipate => Glutaryl-CoA. 2-Oxoadipate + CoA + NAD+ <=> Glutaryl-CoA + CO2 + NADH + H+ (R01933, EC 1.2.1.-). Catalysed by dihydrolipoyl dehydrogenase: DLD; 2-oxoglutarate dehydrogenase E2 component (dihydrolipoamide succinyltransferase): DLST; 2-oxoadipate dehydrogenase E1 component: DHTKD1 (119847757).
- 2-Oxoadipate <=> L-2-Aminoadipate. L-2-Aminoadipate + 2-Oxoglutarate <=> 2-Oxoadipate + L-Glutamate (R01939, EC 2.6.1.39). Catalysed by kynurenine/2-aminoadipate aminotransferase: 119855318, 119855319.
- Pyruvate => Acetyl-CoA. Pyruvate + CoA + NAD+ <=> Acetyl-CoA + CO2 + NADH + H+ (R00209, EC 1.2.1.104). Catalysed by pyruvate dehydrogenase E1 component subunit alpha: PDHA1 (119851271); pyruvate dehydrogenase E1 component subunit beta: PDHB (119859490); dihydrolipoyl dehydrogenase: DLD; pyruvate dehydrogenase E2 component (dihydrolipoyllysine-residue acetyltransferase): DLAT (119846630).
- 3-Methyl-2-oxobutanoic acid => 2-Methylpropanoyl-CoA. 3-Methyl-2-oxobutanoic acid + CoA + NAD+ <=> 2-Methylpropanoyl-CoA + CO2 + NADH + H+ (R01210, EC 1.2.1.25). Catalysed by 2-oxoisovalerate dehydrogenase E1 component subunit alpha: BCKDHA (119847211); 2-oxoisovalerate dehydrogenase E1 component subunit beta: BCKDHB (119853743); dihydrolipoyl dehydrogenase: DLD; 2-oxoisovalerate dehydrogenase E2 component (dihydrolipoyl transacylase): DBT (119860750).
- 2-Oxobutanoate <=> (S)-2-Aminobutanoate. (S)-2-Aminobutanoate + 2-Oxoglutarate <=> 2-Oxobutanoate + L-Glutamate (R10991, EC 2.6.1.42). Catalysed by branched-chain amino acid aminotransferase: BCAT2, BCAT1.
- 2-Oxobutanoate <=> (S)-2-Aminobutanoate. L-Alanine + 2-Oxobutanoate <=> Pyruvate + (S)-2-Aminobutanoate (R10992, EC 2.6.1.44). Catalysed by alanine-glyoxylate transaminase / (R)-3-amino-2-methylpropionate-pyruvate transaminase: AGXT2 (119855626).
- (S)-3-Methyl-2-oxopentanoic acid => (S)-2-Methylbutanoyl-CoA. (S)-3-Methyl-2-oxopentanoic acid + CoA + NAD+ <=> (S)-2-Methylbutanoyl-CoA + CO2 + NADH + H+ (R03171, EC 1.2.1.25). Catalysed by 2-oxoisovalerate dehydrogenase E1 component subunit alpha: BCKDHA; 2-oxoisovalerate dehydrogenase E1 component subunit beta: BCKDHB; dihydrolipoyl dehydrogenase: DLD; 2-oxoisovalerate dehydrogenase E2 component (dihydrolipoyl transacylase): DBT.
- Oxaloacetate <=> L-Aspartate. L-Aspartate + 2-Oxoglutarate <=> Oxaloacetate + L-Glutamate (R00355, EC 2.6.1.1). Catalysed by aspartate aminotransferase, cytoplasmic: GOT1L1, GOT1; aspartate aminotransferase, mitochondrial: GOT2.
- 4-Methyl-2-oxopentanoate <=> L-Leucine. L-Leucine + 2-Oxoglutarate <=> 4-Methyl-2-oxopentanoate + L-Glutamate (R01090, EC 2.6.1.42). Catalysed by branched-chain amino acid aminotransferase: BCAT2, BCAT1.
- 4-Methyl-2-oxopentanoate => 3-Methylbutanoyl-CoA. 4-Methyl-2-oxopentanoate + CoA + NAD+ <=> 3-Methylbutanoyl-CoA + CO2 + NADH + H+ (R01651, EC 1.2.1.25). Catalysed by 2-oxoisovalerate dehydrogenase E1 component subunit alpha: BCKDHA; 2-oxoisovalerate dehydrogenase E1 component subunit beta: BCKDHB; dihydrolipoyl dehydrogenase: DLD; 2-oxoisovalerate dehydrogenase E2 component (dihydrolipoyl transacylase): DBT.
- L-Alanine <=> Pyruvate. L-Alanine + Glyoxylate <=> Pyruvate + Glycine (R00369, EC 2.6.1.44). Catalysed by alanine-glyoxylate transaminase / (R)-3-amino-2-methylpropionate-pyruvate transaminase: AGXT2; alanine-glyoxylate transaminase / serine-glyoxylate transaminase / serine-pyruvate transaminase: AGXT (119861534).
- Links 2-Oxo-5-methylthiopentanoic acid and Homomethionine. 2-Oxo-5-methylthiopentanoic acid + L-Amino acid <=> Homomethionine + 2-Oxo acid (R08622, EC 2.6.1.-). Catalysed by branched-chain amino acid aminotransferase: BCAT2, BCAT1.
- Links 2-Oxo-6-methylthiohexanoic acid and Dihomomethionine. 2-Oxo-6-methylthiohexanoic acid + L-Amino acid <=> Dihomomethionine + 2-Oxo acid (R08626, EC 2.6.1.-). Catalysed by branched-chain amino acid aminotransferase: BCAT2, BCAT1.

Name of this pathway: 2-Oxocarboxylic acid metabolism - Dermochelys coriacea (leatherback sea turtle)
KEGG pathway dcc01210
Class: Pathway map

2-Oxocarboxylic acids, also called 2-oxo acids and alpha-keto acids, are the most elementary set of metabolites that includes pyruvate (2-oxopropanoate), 2-oxobutanoate, oxaloacetate (2-oxosuccinate) and 2-oxoglutarate. This diagram illustrates the architecture of chain extension and modification reaction modules for 2-oxocarboxylic acids. The chain extension module RM001 is a tricarboxylic pathway where acetyl-CoA derived carbon is used to extend the chain length by one. The chain modification modules RM002 (including RM032) and RM033, together with a reductive amination step (RC00006 or RC00036), generate basic and branched-chain amino acids, respectively. The modification module RM030 is used in the biosynthesis of glucosinolates, a class of plant secondary metabolites, for conversion to oxime followed by addition of thio-glucose moiety. Furthermore, the chain extension from 2-oxoadipate to 2-oxosuberate is followed by coenzyme B biosynthesis in methonogenic archaea.

Modules complete in this genome
- Lysine degradation, lysine => saccharopine => acetoacetyl-CoA (M00032)
- Citrate cycle, first carbon oxidation, oxaloacetate => 2-oxoglutarate (M00010)
- Pyruvate oxidation, pyruvate => acetyl-CoA (M00307)
